One subsystem of Model Exported from COBRA Toolbox (ssbio/Treponema_pallidum_Nichols), a genome-scale metabolic model of an organism or community that the file does not name: 63 reactions and 17 genes.
The model file names no subsystems; reactions are grouped by the subsystem or pathway that their identifiers have in BiGG, VMH, KEGG or MetaCyc, so a group may be only a fragment of its pathway.

reaction | equation | compartment | EC | gene rule | PMID
ATP:CMP phosphotransferase | H+ + ATP + CMP → ADP + CDP | cytosol | 2.7.4.25, 2.7.4.14 | TPANIC_RS01675 and TPANIC_RS01415 | -
2'-Deoxycytidine diphosphate:oxidized-thioredoxin 2'-oxidoreductase | CDP + trdrd → dCDP + H2O + trdox | cytosol | 1.17.4.1 | TPANIC_RS00260 or TPANIC_RS04975 | -
ATP:dCDP phosphotransferase | ATP + dCDP → ADP + dCTP | cytosol | 2.7.4.6 | TPANIC_RS04985 | -
dCTP:cytidine 5'-phosphotransferase | dCTP + Cytidine → H+ + CMP + dCDP | cytosol | 2.7.1.48 | TPANIC_RS03300 | -
ATP:dCMP phosphotransferase | ADP + dCDP → H+ + ATP + dCMP | cytosol | 2.7.4.25, 2.7.4.14 | TPANIC_RS01675 and TPANIC_RS01415 | -
ATP:dCMP phosphotransferase | H+ + ATP + dCMP → ADP + dCDP | cytosol | 2.7.4.25, 2.7.4.14 | TPANIC_RS01675 and TPANIC_RS01415 | -
dCTP:cytidine 5'-phosphotransferase | H+ + CMP + dCDP → dCTP + Cytidine | cytosol | 2.7.1.48 | TPANIC_RS03300 | -
dCTP:uridine 5'-phosphotransferase | dCTP + Uridine → H+ + dCDP + UMP | cytosol | 2.7.1.48 | TPANIC_RS03300 | -
Uridine 5'-monophosphate phosphohydrolase | H2O + UMP → Phosphate + Uridine | cytosol | 3.1.3.5 | TPANIC_RS00510 or TPANIC_RS02050 | -
dATP:uridine 5'-phosphotransferase | dATP + Uridine → H+ + UMP + dADP | cytosol | 2.7.1.48 | TPANIC_RS03300 | -
ATP:UMP phosphotransferase | H+ + ATP + UMP → ADP + UDP | cytosol | 2.7.4.14, 2.7.4.22, 2.7.4.4 | TPANIC_RS00485 | -
dATP:uridine 5'-phosphotransferase | H+ + UMP + dADP → dATP + Uridine | cytosol | 2.7.1.48 | TPANIC_RS03300 | -
dATP:cytidine 5'-phosphotransferase | Cytidine + dATP → H+ + CMP + dADP | cytosol | 2.7.1.48 | TPANIC_RS03300 | -
dATP:cytidine 5'-phosphotransferase | H+ + CMP + dADP → Cytidine + dATP | cytosol | 2.7.1.48 | TPANIC_RS03300 | -
dUTP:cytidine 5'-phosphotransferase | Cytidine + dUTP → H+ + CMP + dUDP | cytosol | 2.7.1.48 | TPANIC_RS03300 | -
ATP:dUDP phosphotransferase | ATP + dUDP → ADP + dUTP | cytosol | 2.7.4.6 | TPANIC_RS04985 | -
dUTP:uridine 5'-phosphotransferase | Uridine + dUTP → H+ + UMP + dUDP | cytosol | 2.7.1.48 | TPANIC_RS03300 | -
dGTP:uridine 5'-phosphotransferase | H+ + UMP + dGDP → Uridine + dGTP | cytosol | 2.7.1.48 | TPANIC_RS03300 | -
dGTP:uridine 5'-phosphotransferase | Uridine + dGTP → H+ + UMP + dGDP | cytosol | 2.7.1.48 | TPANIC_RS03300 | -
dCTP:uridine 5'-phosphotransferase | H+ + dCDP + UMP → dCTP + Uridine | cytosol | 2.7.1.48 | TPANIC_RS03300 | -
dTTP:uridine 5'-phosphotransferase | Uridine + TTP → H+ + UMP + dTDP | cytosol | 2.7.1.48 | TPANIC_RS03300 | -
dUTP:uridine 5'-phosphotransferase | H+ + UMP + dUDP → Uridine + dUTP | cytosol | 2.7.1.48 | TPANIC_RS03300 | -
UTP:uridine 5'-phosphotransferase | Uridine + UTP → H+ + UDP + UMP | cytosol | 2.7.1.48 | TPANIC_RS03300 | -
Uridine:phosphate alpha-D-ribosyltransferase | Phosphate + Uridine → Ribose 1-phosphate + Uracil | cytosol | 2.4.2.2, 2.4.2.3 | TPANIC_RS05080 | -
Uridine:phosphate alpha-D-ribosyltransferase | Ribose 1-phosphate + Uracil → Phosphate + Uridine | cytosol | 2.4.2.2, 2.4.2.3 | TPANIC_RS05080 | -
deoxyuridine:orthophosphate 2-deoxy-D-ribosyltransferase | Uracil + deoxyribose-1-phosphate → Phosphate + Deoxyuridine | cytosol | 2.4.2.23, 2.4.2.3, 2.4.2.4, 2.4.2.1 | TPANIC_RS03640 | -
deoxyuridine:orthophosphate 2-deoxy-D-ribosyltransferase | Phosphate + Deoxyuridine → Uracil + deoxyribose-1-phosphate | cytosol | 2.4.2.23, 2.4.2.3, 2.4.2.4, 2.4.2.1 | TPANIC_RS03640 | -
dUTP nucleotidohydrolase | H2O + dUTP → PPi + 2 H+ + dUMP | cytosol | 3.6.1.19, 3.6.1.23 | TPANIC_RS04365 | -
ATP:dUMP phosphotransferase | H+ + ATP + dUMP → ADP + dUDP | cytosol | 2.7.4.4, 2.7.4.9 | TPANIC_RS01735 | -
dUTP:cytidine 5'-phosphotransferase | H+ + CMP + dUDP → Cytidine + dUTP | cytosol | 2.7.1.48 | TPANIC_RS03300 | -
ATP:dUDP phosphotransferase | ADP + dUTP → ATP + dUDP | cytosol | 2.7.4.6 | TPANIC_RS04985 | -
ATP:dUMP phosphotransferase | ADP + dUDP → H+ + ATP + dUMP | cytosol | 2.7.4.4, 2.7.4.9 | TPANIC_RS01735 | -
2'-Deoxyuridine 5'-monophosphate phosphohydrolase | H2O + dUMP → Phosphate + Deoxyuridine | cytosol | 3.1.3.5 | TPANIC_RS00510 or TPANIC_RS02050 or TPANIC_RS02050 | -
5,10-methylenetetrahydrofolate,NADPH:dUMP C-methyltransferase | dUMP + 5-10-Methylenetetrahydrofolate + FADH2 → H+ + Tetrahydrofolate + dTMP + FAD | cytosol | 2.1.1.148 | TPANIC_RS04970 | -
5,10-methylenetetrahydrofolate,NADPH:dUMP C-methyltransferase | H+ + Tetrahydrofolate + dTMP + FAD → dUMP + 5-10-Methylenetetrahydrofolate + FADH2 | cytosol | 2.1.1.148 | TPANIC_RS04970 | -
Thymidylate 5'-phosphohydrolase | H2O + dTMP → Phosphate + Thymidine | cytosol | 3.1.3.35, 3.1.3.5 | TPANIC_RS00510 or TPANIC_RS02050 | -
ATP:dTMP phosphotransferase | H+ + ATP + dTMP → ADP + dTDP | cytosol | 2.7.4.13, 2.7.4.12, 2.7.4.9 | TPANIC_RS01735 | -
ATP:dTDP phosphotransferase | ATP + dTDP → ADP + TTP | cytosol | 2.7.4.6 | TPANIC_RS04985 | -
dTTP:cytidine 5'-phosphotransferase | Cytidine + TTP → H+ + CMP + dTDP | cytosol | 2.7.1.48 | TPANIC_RS03300 | -
ATP:dTMP phosphotransferase | ADP + dTDP → H+ + ATP + dTMP | cytosol | 2.7.4.13, 2.7.4.12, 2.7.4.9 | TPANIC_RS01735 | -
ATP:dTDP phosphotransferase | ADP + TTP → ATP + dTDP | cytosol | 2.7.4.6 | TPANIC_RS04985 | -
dGTP:cytidine 5'-phosphotransferase | Cytidine + dGTP → H+ + CMP + dGDP | cytosol | 2.7.1.48 | TPANIC_RS03300 | -
dGTP:cytidine 5'-phosphotransferase | H+ + CMP + dGDP → Cytidine + dGTP | cytosol | 2.7.1.48 | TPANIC_RS03300 | -
ATP:dCDP phosphotransferase | ADP + dCTP → ATP + dCDP | cytosol | 2.7.4.6 | TPANIC_RS04985 | -
2'-Deoxycytidine 5'-monophosphate phosphohydrolase | H2O + dCMP → Phosphate + Deoxycytidine | cytosol | 3.1.3.-, 3.1.3.5 | TPANIC_RS00510 or TPANIC_RS02050 | -
dCMP aminohydrolase | H+ + H2O + dCMP → NH3 + dUMP | cytosol | 3.5.4.12 | TPANIC_RS01395 | -
NADPH:oxidized-thioredoxin oxidoreductase | H+ + NADPH + trdox → NADP + trdrd | cytosol | 1.8.1.9, 1.6.4.5 | TPANIC_RS04030 | -
2'-Deoxyuridine 5'-diphosphate:oxidized-thioredoxin 2'-oxidoreductase | UDP + trdrd → H2O + dUDP + trdox | cytosol | 1.17.4.1 | TPANIC_RS00260 or TPANIC_RS04975 | -
NADPH:oxidized-thioredoxin oxidoreductase | NADP + trdrd → H+ + NADPH + trdox | cytosol | 1.8.1.9, 1.6.4.5 | TPANIC_RS04030 | -
ATP:CDP phosphotransferase | ATP + CDP → ADP + CTP | cytosol | 2.7.4.6 | TPANIC_RS04985 | -
CTP diphosphohydrolase (diphosphate-forming) | H2O + CTP → PPi + 2 H+ + CMP | cytosol | 3.6.1.65, 3.6.1.8, 3.6.1.- | TPANIC_RS03860 | -
ATP:CDP phosphotransferase | ADP + CTP → ATP + CDP | cytosol | 2.7.4.6 | TPANIC_RS04985 | -
ATP:CMP phosphotransferase | ADP + CDP → H+ + ATP + CMP | cytosol | 2.7.4.25, 2.7.4.14 | TPANIC_RS01675 and TPANIC_RS01415 | -
UTP:ammonia ligase(ADP-forming) | 2 H+ + ADP + Phosphate + CTP → ATP + NH3 + UTP | cytosol | 6.3.4.2 | - | -
Uridine triphosphate pyrophosphohydrolase | H2O + UTP → PPi + 2 H+ + UMP | cytosol | 3.6.1.8, 3.6.1.19 | TPANIC_RS03860 | -
UTP:ammonia ligase(ADP-forming) | ATP + NH3 + UTP → 2 H+ + ADP + Phosphate + CTP | cytosol | 6.3.4.2 | - | -
UTP:L-glutamine amido-ligase (ADP-forming) | 2 H+ + ADP + Phosphate + L-Glutamate + CTP → ATP + H2O + L-Glutamine + UTP | cytosol | 6.3.4.2 | - | -
UTP:L-glutamine amido-ligase (ADP-forming) | ATP + H2O + L-Glutamine + UTP → 2 H+ + ADP + Phosphate + L-Glutamate + CTP | cytosol | 6.3.4.2 | - | -
ATP:UDP phosphotransferase | ADP + UTP → ATP + UDP | cytosol | 2.7.4.6 | TPANIC_RS04985 | -
ATP:2'-deoxy-5-hydroxymethylcytidine-5'-diphosphate phosphotransferase | ATP + 2'-Deoxy-5-hydroxymethylcytidine-5'-diphosphate → ADP + 2'-Deoxy-5-hydroxymethylcytidine-5'-triphosphate | cytosol | 2.7.4.6 | TPANIC_RS04985 | -
Cytidine-5'-monophosphate phosphohydrolase | CMP + H2O → Phosphate + Cytidine | cytosol | 3.1.3.91, 3.1.3.5 | TPANIC_RS00510 or TPANIC_RS02050 | -
ATP:UDP phosphotransferase | ATP + UDP → ADP + UTP | cytosol | 2.7.4.6 | TPANIC_RS04985 | -
ATP:UMP phosphotransferase | ADP + UDP → H+ + ATP + UMP | cytosol | 2.7.4.14, 2.7.4.22, 2.7.4.4 | TPANIC_RS00485 | -

Genes: TPANIC_RS01675, TPANIC_RS01415, TPANIC_RS04985, TPANIC_RS03300, TPANIC_RS00510, TPANIC_RS02050, TPANIC_RS01395, TPANIC_RS03860, TPANIC_RS05080, TPANIC_RS01735, TPANIC_RS00260, TPANIC_RS04975, TPANIC_RS00485, TPANIC_RS03640, TPANIC_RS04365, TPANIC_RS04030, TPANIC_RS04970

Subsystem: Pyrimidine metabolism